Pyrimidine metabolism in an organism or community that the file does not name
Subsystem of gel_base_model (margu2/iGEL604-GEM), a genome-scale metabolic model of an organism or community that the file does not name. It holds 66 reactions and 30 genes.

1. ATP:2'-deoxy-5-hydroxymethylcytidine-5'-diphosphate phosphotransferase, EC 2.7.4.6
   ATP + 2'-Deoxy-5-hydroxymethylcytidine-5'-diphosphate -> ADP + 2'-Deoxy-5-hydroxymethylcytidine-5'-triphosphate  (system)
   Genes: IB49_02820
   Note: Included by getKEGGModelForOrganism (using HMMs)

2. ATP:UDP phosphotransferase, EC 2.7.4.6
   ATP + UDP <-> ADP + UTP  (system)
   Genes: IB49_02820
   Note: Included by getKEGGModelForOrganism (using HMMs)

3. UTP:cytidine 5'-phosphotransferase, EC 2.7.1.48
   UTP + Cytidine <-> UDP + CMP  (system)
   Genes: IB49_04610
   Note: Included by getKEGGModelForOrganism (using HMMs)

4. UTP:ammonia ligase (ADP-forming), EC 6.3.4.2
   ATP + Ammonia + UTP <-> ADP + Orthophosphate + CTP  (system)
   Genes: IB49_09500
   Note: Included by getKEGGModelForOrganism (using HMMs)

5. CTP diphosphohydrolase (diphosphate-forming);, EC 3.6.1.8, 3.6.1.9, 3.6.1.65
   H2O + CTP <-> Diphosphate + CMP  (system)
   Genes: IB49_10460
   Note: Included by getKEGGModelForOrganism (using HMMs)

6. ATP:CDP phosphotransferase, EC 2.7.4.6
   ATP + CDP <-> ADP + CTP  (system)
   Genes: IB49_02820
   Note: Included by getKEGGModelForOrganism (using HMMs)

7. UTP:L-glutamine amido-ligase (ADP-forming), EC 6.3.4.2
   H2O + ATP + L-Glutamine + UTP <-> ADP + Orthophosphate + L-Glutamate + CTP  (system)
   Genes: IB49_09500
   Note: Included by getKEGGModelForOrganism (using HMMs)

8. HCO3-:L-glutamine amido-ligase (ADP-forming, carbamate-phosphorylating), EC 6.3.5.5
   H2O + 2 ATP + L-Glutamine + HCO3- <-> 2 ADP + Orthophosphate + L-Glutamate + Carbamoyl phosphate  (system)
   Genes: IB49_16005 or IB49_16000
   Note: Included by getKEGGModelForOrganism (using HMMs)

9. carbamoyl-phosphate:L-aspartate carbamoyltransferase, EC 2.1.3.2
   L-Aspartate + Carbamoyl phosphate <-> Orthophosphate + N-Carbamoyl-L-aspartate  (system)
   Genes: IB49_15990 or IB49_16005
   Note: Included by getKEGGModelForOrganism (using HMMs)

10. (S)-dihydroorotate amidohydrolase, EC 3.5.2.3
   H2O + (S)-Dihydroorotate <-> N-Carbamoyl-L-aspartate  (system)
   Genes: IB49_15995 or IB49_16005
   Note: Included by getKEGGModelForOrganism (using HMMs)

11. Uridine triphosphate pyrophosphohydrolase, EC 3.6.1.8, 3.6.1.9
   H2O + UTP <-> Diphosphate + UMP  (system)
   Genes: IB49_10460
   Note: Included by getKEGGModelForOrganism (using HMMs)

12. ATP:UMP phosphotransferase, EC 2.7.4.4, 2.7.4.14, 2.7.4.22
   ATP + UMP <-> ADP + UDP  (system)
   Genes: IB49_02910 or IB49_02655 or IB49_16485
   Note: Included by getKEGGModelForOrganism (using HMMs)

13. UDP-glucose glucophosphohydrolase, EC 3.6.1.8, 3.6.1.9, 3.6.1.45
   H2O + UDP-glucose <-> D-Glucose 1-phosphate + UMP  (system)
   Genes: IB49_10460
   Note: Included by getKEGGModelForOrganism (using HMMs)

14. uridine 5'-monophosphate phosphohydrolase, EC 3.1.3.5
   H2O + UMP <-> Orthophosphate + Uridine  (system)
   Genes: IB49_08200
   Note: Included by getKEGGModelForOrganism (using HMMs)

15. ATP:uridine 5'-phosphotransferase, EC 2.7.1.48, 2.7.1.213
   ATP + Uridine <-> ADP + UMP  (system)
   Genes: IB49_04610
   Note: Included by getKEGGModelForOrganism (using HMMs)

16. orotidine-5'-phosphate carboxy-lyase (UMP-forming), EC 4.1.1.23
   Orotidine 5'-phosphate <-> CO2 + UMP  (system)
   Genes: IB49_16020
   Note: Included by getKEGGModelForOrganism (using HMMs)

17. UMP:diphosphate phospho-alpha-D-ribosyltransferase, EC 2.4.2.9
   Diphosphate + UMP <-> Uracil + 5-Phospho-alpha-D-ribose 1-diphosphate  (system)
   Genes: IB49_09385 or IB49_15980
   Note: Included by getKEGGModelForOrganism (using HMMs)

18. uracil hydro-lyase (adding D-ribose 5-phosphate;pseudouridine-5'-phosphate-forming), EC 4.2.1.70
   Uracil + D-Ribose 5-phosphate <-> H2O + Pseudouridine 5'-phosphate  (system)
   Genes: IB49_17115
   Note: Included by getKEGGModelForOrganism (using HMMs)

19. ATP:pseudouridine 5'-phosphotransferase, EC 2.7.1.83
   ATP + Pseudouridine <-> ADP + Pseudouridine 5'-phosphate  (system)
   Genes: IB49_17110
   Note: Included by getKEGGModelForOrganism (using HMMs)

20. uridine:phosphate alpha-D-ribosyltransferase, EC 2.4.2.2, 2.4.2.3
   Orthophosphate + Uridine <-> Uracil + alpha-D-Ribose 1-phosphate  (system)
   Genes: IB49_03360
   Note: Included by getKEGGModelForOrganism (using HMMs)

21. deoxyuridine:orthophosphate 2-deoxy-D-ribosyltransferase;, EC 2.4.2.1, 2.4.2.2, 2.4.2.3, 2.4.2.4
   Orthophosphate + Deoxyuridine <-> Uracil + 2-Deoxy-D-ribose 1-phosphate  (system)
   Genes: IB49_03360 or IB49_03365 or IB49_18245
   Note: Included by getKEGGModelForOrganism (using HMMs)

22. thymidine:phosphate deoxy-alpha-D-ribosyltransferase, EC 2.4.2.2, 2.4.2.4
   Orthophosphate + Thymidine <-> Thymine + 2-Deoxy-D-ribose 1-phosphate  (system)
   Genes: IB49_03360
   Note: Included by getKEGGModelForOrganism (using HMMs)

23. cytidine:orthophosphate alpha-D-ribosyltransferase, EC 2.4.2.2
   Orthophosphate + Cytidine <-> Cytosine + alpha-D-Ribose 1-phosphate  (system)
   Genes: IB49_03360
   Note: Included by getKEGGModelForOrganism (using HMMs)

24. Orotidine-5'-phosphate:diphosphate phospho-alpha-D-ribosyl-transferase, EC 2.4.2.10
   Diphosphate + Orotidine 5'-phosphate <-> 5-Phospho-alpha-D-ribose 1-diphosphate + Orotate  (system)
   Genes: IB49_16025
   Note: Included by getKEGGModelForOrganism (using HMMs)

25. (S)-dihydroorotate:NAD+ oxidoreductase, EC 1.3.1.14
   NAD+ + (S)-Dihydroorotate <-> NADH + H+ + Orotate  (system)
   Genes: IB49_16015
   Note: Included by getKEGGModelForOrganism (using HMMs)

26. UTP:uridine 5'-phosphotransferase, EC 2.7.1.48
   UTP + Uridine <-> UDP + UMP  (system)
   Genes: IB49_04610
   Note: Included by getKEGGModelForOrganism (using HMMs)

27. GTP:uridine 5'-phosphotransferase, EC 2.7.1.48
   GTP + Uridine <-> GDP + UMP  (system)
   Genes: IB49_04610
   Note: Included by getKEGGModelForOrganism (using HMMs)

28. ITP:uridine 5'-phosphotransferase, EC 2.7.1.48
   ITP + Uridine <-> IDP + UMP  (system)
   Genes: IB49_04610
   Note: Included by getKEGGModelForOrganism (using HMMs)

29. ITP:cytidine 5'-phosphotransferase, EC 2.7.1.48
   ITP + Cytidine <-> CMP + IDP  (system)
   Genes: IB49_04610
   Note: Included by getKEGGModelForOrganism (using HMMs)

30. dATP:uridine 5'-phosphotransferase, EC 2.7.1.48
   dATP + Uridine <-> UMP + dADP  (system)
   Genes: IB49_04610
   Note: Included by getKEGGModelForOrganism (using HMMs)

31. dGTP:uridine 5'-phosphotransferase, EC 2.7.1.48
   dGTP + Uridine <-> UMP + dGDP  (system)
   Genes: IB49_04610
   Note: Included by getKEGGModelForOrganism (using HMMs)

32. dTTP:uridine 5'-phosphotransferase, EC 2.7.1.48
   Uridine + dTTP <-> UMP + dTDP  (system)
   Genes: IB49_04610
   Note: Included by getKEGGModelForOrganism (using HMMs)

33. dCTP:uridine 5'-phosphotransferase, EC 2.7.1.48
   Uridine + dCTP <-> UMP + dCDP  (system)
   Genes: IB49_04610
   Note: Included by getKEGGModelForOrganism (using HMMs)

34. dUTP:uridine 5'-phosphotransferase, EC 2.7.1.48
   Uridine + dUTP <-> UMP + dUDP  (system)
   Genes: IB49_04610
   Note: Included by getKEGGModelForOrganism (using HMMs)

35. 2'-Deoxyuridine 5'-diphosphate:oxidized-thioredoxin 2'-oxidoreductase, EC 1.17.4.1
   H2O + Thioredoxin disulfide + dUDP <-> UDP + Thioredoxin  (system)
   Genes: IB49_03900 or IB49_14825
   Note: Included by getKEGGModelForOrganism (using HMMs)

36. 2'-Deoxycytidine diphosphate:oxidized-thioredoxin 2'-oxidoreductase, EC 1.17.4.1
   H2O + Thioredoxin disulfide + dCDP <-> CDP + Thioredoxin  (system)
   Genes: IB49_03900 or IB49_14825
   Note: Included by getKEGGModelForOrganism (using HMMs)

37. ATP:CMP phosphotransferase, EC 2.7.4.14, 2.7.4.25
   ATP + CMP <-> ADP + CDP  (system)
   Genes: IB49_02910 or IB49_02655
   Note: Included by getKEGGModelForOrganism (using HMMs)

38. ATP:dUMP phosphotransferase, EC 2.7.4.4, 2.7.4.9
   ATP + dUMP <-> ADP + dUDP  (system)
   Genes: IB49_10320
   Note: Included by getKEGGModelForOrganism (using HMMs)

39. ATP:dUDP phosphotransferase, EC 2.7.4.6
   ATP + dUDP <-> ADP + dUTP  (system)
   Genes: IB49_02820
   Note: Included by getKEGGModelForOrganism (using HMMs)

40. dUTP nucleotidohydrolase, EC 3.6.1.23, 3.6.1.-
   H2O + dUTP <-> Diphosphate + dUMP  (system)
   Genes: IB49_05200
   Note: Included by getKEGGModelForOrganism (using HMMs)

41. ATP:deoxyuridine 5'-phosphotransferase, EC 2.7.1.21
   ATP + Deoxyuridine <-> ADP + dUMP  (system)
   Genes: IB49_09450
   Note: Included by getKEGGModelForOrganism (using HMMs)

42. 2'-deoxyuridine 5'-monophosphate phosphohydrolase, EC 3.1.3.5, 3.1.3.89
   H2O + dUMP <-> Orthophosphate + Deoxyuridine  (system)
   Genes: IB49_08200
   Note: Included by getKEGGModelForOrganism (using HMMs)

43. deoxycytidine aminohydrolase, EC 3.5.4.5
   H2O + Deoxycytidine <-> Ammonia + Deoxyuridine  (system)
   Genes: IB49_04245
   Note: Included by getKEGGModelForOrganism (using HMMs)

44. dUTP:cytidine 5'-phosphotransferase, EC 2.7.1.48
   dUTP + Cytidine <-> CMP + dUDP  (system)
   Genes: IB49_04610
   Note: Included by getKEGGModelForOrganism (using HMMs)

45. ATP:dCMP phosphotransferase, EC 2.7.4.14, 2.7.4.25
   ATP + dCMP <-> ADP + dCDP  (system)
   Genes: IB49_02910 or IB49_02655
   Note: Included by getKEGGModelForOrganism (using HMMs)

46. ATP:dCDP phosphotransferase, EC 2.7.4.6
   ATP + dCDP <-> ADP + dCTP  (system)
   Genes: IB49_02820
   Note: Included by getKEGGModelForOrganism (using HMMs)

47. dCTP:cytidine 5'-phosphotransferase, EC 2.7.1.48
   dCTP + Cytidine <-> CMP + dCDP  (system)
   Genes: IB49_04610
   Note: Included by getKEGGModelForOrganism (using HMMs)

48. ATP:dTDP phosphotransferase, EC 2.7.4.6
   ATP + dTDP <-> ADP + dTTP  (system)
   Genes: IB49_02820
   Note: Included by getKEGGModelForOrganism (using HMMs)

49. dTTP:cytidine 5'-phosphotransferase, EC 2.7.1.48
   dTTP + Cytidine <-> CMP + dTDP  (system)
   Genes: IB49_04610
   Note: Included by getKEGGModelForOrganism (using HMMs)

50. ATP:dTMP phosphotransferase, EC 2.7.4.9, 2.7.4.12
   ATP + dTMP <-> ADP + dTDP  (system)
   Genes: IB49_10320
   Note: Included by getKEGGModelForOrganism (using HMMs)

51. dTTP diphosphohydrolase, EC 3.6.1.9
   H2O + dTTP <-> Diphosphate + dTMP  (system)
   Genes: IB49_10460
   Note: Included by getKEGGModelForOrganism (using HMMs)

52. ATP:thymidine 5'-phosphotransferase, EC 2.7.1.21
   ATP + Thymidine <-> ADP + dTMP  (system)
   Genes: IB49_09450
   Note: Included by getKEGGModelForOrganism (using HMMs)

53. thymidylate 5'-phosphohydrolase, EC 3.1.3.5, 3.1.3.35, 3.1.3.89
   H2O + dTMP <-> Orthophosphate + Thymidine  (system)
   Genes: IB49_08200
   Note: Included by getKEGGModelForOrganism (using HMMs)

54. dGTP:cytidine 5'-phosphotransferase, EC 2.7.1.48
   dGTP + Cytidine <-> CMP + dGDP  (system)
   Genes: IB49_04610
   Note: Included by getKEGGModelForOrganism (using HMMs)

55. dATP:cytidine 5'-phosphotransferase, EC 2.7.1.48
   dATP + Cytidine <-> CMP + dADP  (system)
   Genes: IB49_04610
   Note: Included by getKEGGModelForOrganism (using HMMs)

56. Uridine 3'-monophosphate phosphohydrolase, EC 3.1.3.6
   H2O + 3'-UMP <-> Orthophosphate + Uridine  (system)
   Genes: IB49_00850 or IB49_08200
   Note: Included by getKEGGModelForOrganism (using HMMs)

57. Cytidine aminohydrolase, EC 3.5.4.5
   H2O + Cytidine <-> Ammonia + Uridine  (system)
   Genes: IB49_04245
   Note: Included by getKEGGModelForOrganism (using HMMs)

58. cytidine-5'-monophosphate phosphohydrolase, EC 3.1.3.5, 3.1.3.91
   H2O + CMP <-> Orthophosphate + Cytidine  (system)
   Genes: IB49_08200
   Note: Included by getKEGGModelForOrganism (using HMMs)

59. ATP:cytidine 5'-phosphotransferase, EC 2.7.1.48, 2.7.1.213
   ATP + Cytidine <-> ADP + CMP  (system)
   Genes: IB49_04610
   Note: Included by getKEGGModelForOrganism (using HMMs)

60. GTP:cytidine 5'-phosphotransferase, EC 2.7.1.48
   GTP + Cytidine <-> GDP + CMP  (system)
   Genes: IB49_04610
   Note: Included by getKEGGModelForOrganism (using HMMs)

61. Cytidine 3'-phosphate phosphohydrolase, EC 3.1.3.6
   H2O + 3'-CMP <-> Orthophosphate + Cytidine  (system)
   Genes: IB49_00850 or IB49_08200
   Note: Included by getKEGGModelForOrganism (using HMMs)

62. 3-ureidopropanoate amidohydrolase, EC 3.5.1.6
   H2O + 3-Ureidopropionate <-> CO2 + Ammonia + beta-Alanine  (system)
   Genes: IB49_08770
   Note: Included by getKEGGModelForOrganism (using HMMs)

63. 2'-deoxycytidine 5'-monophosphate phosphohydrolase, EC 3.1.3.5, 3.1.3.89
   H2O + dCMP <-> Orthophosphate + Deoxycytidine  (system)
   Genes: IB49_08200
   Note: Included by getKEGGModelForOrganism (using HMMs)

64. 2',3'-Cyclic UMP 3'-nucleotidohydrolase, EC 3.1.4.16
   H2O + 2',3'-Cyclic UMP <-> 3'-UMP  (system)
   Genes: IB49_00850 or IB49_08200
   Note: Included by getKEGGModelForOrganism (using HMMs)

65. 2',3'-Cyclic CMP 3'-nucleotidohydrolase, EC 3.1.4.16
   H2O + 2',3'-Cyclic CMP <-> 3'-CMP  (system)
   Genes: IB49_00850 or IB49_08200
   Note: Included by getKEGGModelForOrganism (using HMMs)

66. (R)-3-ureidoisobutyrate amidohydrolase, EC 3.5.1.6
   H2O + (R)-3-Ureidoisobutyrate <-> CO2 + Ammonia + (R)-3-Amino-2-methylpropanoate  (system)
   Genes: IB49_08770
   Note: Included by getKEGGModelForOrganism (using HMMs)